Path2Models BMID000000140449: Isoquinoline alkaloid biosynthesis
Organism: Salmonella choleraesuis (strain SC-B67)
2 reactions and 3 genes.
The model assigns no subsystems; reactions are grouped by the KEGG pathway of their KEGG reaction, so a group may be only a fragment of its pathway. Arrows are two-way because the pipeline did not curate directions.

1. L-tyrosine:2-oxoglutarate aminotransferase, EC 2.6.1.1, 2.6.1.5, 2.6.1.57, 2.6.1.9
   2-oxoglutarate + L-tyrosine zwitterion ⇌ 3-(4-hydroxyphenyl)pyruvate + L-glutamate  (intracellular)
   Genes: SC0955 or SC2083 or SC4127

2. L-Tyrosine:oxygen oxidoreductase (deaminating), EC 1.4.3.2
   H(+) + H2O + dioxygen + L-tyrosine zwitterion ⇌ H(+) + NH4(+) + 3-(4-hydroxyphenyl)pyruvate + hydrogen peroxide  (intracellular)
   Genes: SC0955 or SC2083 or SC4127